# O-Antigen nucleotide sugar biosynthesis - Afipia carboxidovorans OM5 (Mississippi)
KEGG pathway oca00541
Organism: Afipia carboxidovorans OM5 (Mississippi) (Prokaryotes > Bacteria > Alphaproteobacteria > Afipia)
The steps and any description are KEGG's general ones. This genome's genes are matched to them by orthology.
Class: Metabolism > Glycan biosynthesis and metabolism

dTDP-L-Rha biosynthesis, Glc-1P => dTDP-L-Rha (module M00793, complete in this genome)
(1) D-Glucose 1-phosphate => dTDP-glucose. dTTP + D-Glucose 1-phosphate <=> Diphosphate + dTDP-glucose (R02328, EC 2.7.7.24). Catalysed by glucose-1-phosphate thymidylyltransferase: rfbA (OCAR_4551).
(2) dTDP-glucose => dTDP-4-oxo-6-deoxy-D-glucose. dTDP-glucose <=> dTDP-4-oxo-6-deoxy-D-glucose + H2O (R06513, EC 4.2.1.46). Catalysed by dTDP-glucose 4,6-dehydratase: rfbB (OCAR_4553).
(3) dTDP-4-oxo-6-deoxy-D-glucose <=> dTDP-4-dehydro-beta-L-rhamnose (R06514, EC 5.1.3.13). Catalysed by dTDP-4-dehydrorhamnose 3,5-epimerase: rfbC (OCAR_4550), OCAR_4621.
(4) dTDP-4-dehydro-beta-L-rhamnose => dTDP-L-rhamnose. dTDP-L-rhamnose + NADP+ <=> dTDP-4-dehydro-beta-L-rhamnose + NADPH + H+ (R02777, EC 1.1.1.133). Catalysed by dTDP-4-dehydrorhamnose reductase: rfbD (OCAR_4552).

Further reactions
* UDP-glucose => UDP-glucuronate. UDP-glucose + H2O + 2 NAD+ <=> UDP-glucuronate + 2 NADH + 2 H+ (R00286, EC 1.1.1.22). Catalysed by UDPglucose 6-dehydrogenase: OCAR_7565, OCAR_6122.
* D-Glucose 1-phosphate <=> CDP-glucose. CTP + D-Glucose 1-phosphate <=> Diphosphate + CDP-glucose (R00956, EC 2.7.7.33). Catalysed by glucose-1-phosphate cytidylyltransferase: rfbF (OCAR_4619).
* D-Mannose 1-phosphate <=> GDP-mannose. GTP + D-Mannose 1-phosphate <=> Diphosphate + GDP-mannose (R00885, EC 2.7.7.13). Catalysed by mannose-1-phosphate guanylyltransferase / mannose-6-phosphate isomerase: OCAR_5338, OCAR_6120.
* D-Glucose 1-phosphate <=> UDP-glucose. UTP + D-Glucose 1-phosphate <=> Diphosphate + UDP-glucose (R00289, EC 2.7.7.9). Catalysed by UTP--glucose-1-phosphate uridylyltransferase: galU (OCAR_4934).
* N-Acetyl-alpha-D-glucosamine 1-phosphate => UDP-N-acetyl-alpha-D-glucosamine. UTP + N-Acetyl-alpha-D-glucosamine 1-phosphate <=> Diphosphate + UDP-N-acetyl-alpha-D-glucosamine (R00416, EC 2.7.7.23). Catalysed by bifunctional UDP-N-acetylglucosamine pyrophosphorylase / glucosamine-1-phosphate N-acetyltransferase: glmU (OCAR_6217).

Other genes on the map
* galE (OCAR_5329): UDP-glucose 4-epimerase [K01784; EC 5.1.3.2]
* OCAR_5337: UDP-glucuronate 5'-epimerase [K08679; EC 5.1.3.6]

Modules complete in this genome
* ADP-LDmanHep biosynthesis, sedoheptulose-7P => ADP-LDmanHep (M00064)
* dTDP-L-Rha biosynthesis, Glc-1P => dTDP-L-Rha (M00793)
